Organism: Rattus norvegicus
Category: Metabolic

Description:
A triglyceride (TG, triacylglycerol, TAG, or triacylglyceride) is an ester derived from glycerol and three fatty acids. Triglycerides are the main constituents of body fat in humans and other animals, as well as vegetable fat. They are also present in the blood to enable the bidirectional transference of adipose fat and blood glucose from the liver, and are a major component of human skin oils (Wikipedia). De novo biosynthesis of triglycerides is also known as the phosphatidic acid pathway, and it is mainly associated with the liver and adipose tissue. All membrane-localized enzymes are coloured dark green in the image. First, dihydroxyacetone phosphate (or glycerone phosphate) from glycolysis is used by the cytosolic enzyme glycerol-3-phosphate dehydrogenase [NAD(+)] to synthesize sn-glycerol 3-phosphate. Second, the mitochondrial outer membrane enzyme glycerol-3-phosphate acyltransferase esterifies an acyl-group to the sn-1 position of sn-glycerol 3-phosphate to form 1-acyl-sn-glycerol 3-phosphate (lysophosphatidic acid or LPA). The next three steps are localized to the endoplasmic reticulum membrane. The enzyme 1-acyl-sn-glycerol-3-phosphate acyltransferase converts LPA into phosphatidic acid (1,2-diacyl-sn-glycerol 3-phosphate) by esterifying an acyl-group to the sn-2 position of the glycerol backbone. Next, magnesium-dependent phosphatidate phosphatase catalyzes the conversion of phosphatidic acid into diacylglycerol. Last, the enzyme diacylglycerol O-acyltransferase synthesizes triacylglycerol from diacylglycerol and a fatty acyl-CoA.

Reactions:
1. NADH + Dihydroxyacetone phosphate + Hydrogen Ion => NAD + Glycerol 3-phosphate; catalysed by Glycerol-3-phosphate dehydrogenase [NAD(+)], cytoplasmic (Gpd1l)
2. Palmityl-CoA + Glycerol 3-phosphate => Coenzyme A + LPA(16:0/0:0); catalysed by Glycerol-3-phosphate acyltransferase 2, mitochondrial (Gpat2)
3. Transport: LPA(16:0/0:0) [Mitochondrial Outer Membrane] => LPA(16:0/0:0) [Endoplasmic Reticulum Membrane]
4. LPA(16:0/0:0) + Palmitoleyl-CoA => Coenzyme A + PA(16:0/16:1(9Z)); catalysed by 1-acylglycerol-3-phosphate O-acyltransferase 1
5. Water + PA(16:0/16:1(9Z)) => DG(16:0/16:1(9Z)/0:0) + Phosphate; catalysed by Lipin 2
6. Stearoyl-CoA + DG(16:0/16:1(9Z)/0:0) => Coenzyme A + TG(16:0/16:1(9Z)/18:0)[iso6]; catalysed by Diacylglycerol O-acyltransferase (Dgat1)

Linked pathways:
Glycolysis via Dihydroxyacetone phosphate

Proteins:
Glycerol-3-phosphate dehydrogenase [NAD(+)] (Gpd1l, D3ZAP9); Glycerol-3-phosphate acyltransferase 2, mitochondrial (Gpat2, D3ZI76); 1-acylglycerol-3-phosphate O-acyltransferase 1; Lipin 2; Diacylglycerol O-acyltransferase 1 (Dgat1, Q9ERM3)

Metabolites:
Coenzyme A; DG(16:0/16:1(9Z)/0:0); Dihydroxyacetone phosphate; Glycerol 3-phosphate; Hydrogen Ion; LPA(16:0/0:0); NAD; NADH; PA(16:0/16:1(9Z)); Palmitoleyl-CoA; Palmityl-CoA; Phosphate; Stearoyl-CoA; TG(16:0/16:1(9Z)/18:0)[iso6]; Water

Pathway: De Novo Triacylglycerol Biosynthesis TG(16:0/16:1(9Z)/18:0) (SMP0089161, PW090181)